One subsystem of mbry_add_c0_from_modelseed (xinlia/BuildGEM), a genome-scale metabolic model of Methylocystis bryophila: 7 reactions and 8 genes.
The model file names no subsystems; reactions are grouped by the subsystem or pathway that their identifiers have in BiGG, VMH, KEGG or MetaCyc, so a group may be only a fragment of its pathway.

- Ethyne + H2O + ATP + H+ + Reducedferredoxin => Ethylene + ADP + Phosphate + Oxidizedferredoxin in the cytosol. reduced ferredoxin:acetylene oxidoreductase (ATP-hydrolysing) (EC 1.18.6.1), encoded by B1812_06620 or B1812_07920 or B1812_08115 or B1812_08120 or B1812_08125.
- trans-3-Chloro-2-propene-1-ol + NAD => 3-Chloroallyl aldehyde + NADH + H+ in the cytosol. trans-3-Chloro-2-propene-1-ol:NAD+ oxidoreductase (EC 1.1.1.1), encoded by B1812_18345.
- H2O + 3-Chloroallyl aldehyde => trans-3-Chloroacrylic acid + 3 H+ in the cytosol. rxn03552 (EC 1.2.1.3), encoded by B1812_01610.
- cis-3-Chloro-2-propene-1-ol + NAD => cis-3-Chloroallyl aldehyde + NADH + H+ in the cytosol. cis-3-Chloro-2-propene-1-ol:NAD+ oxidoreductase (EC 1.1.1.1), encoded by B1812_18345.
- H2O + cis-3-Chloroallyl aldehyde => cis-3-Chloroacrylic acid + 3 H+ in the cytosol. rxn06890 (EC 1.2.1.3), encoded by B1812_01610.
- 2-Chloroethanol + 2 Cytochrome cL => 2-Chloroethanal + 2 Ferrocytochrome cL in the cytosol. 2-chloroethanol:cytochrome c oxidoreductase (EC 1.1.2.7), encoded by B1812_04775.
- H2O + NAD + 2-Chloroethanal => NADH + 2 H+ + Chloroacetic acid in the cytosol. Chloroacetaldehyde:NAD+ oxidoreductase (EC 1.2.1.-, 1.2.1.3), encoded by B1812_01610.

Subsystem: Chloroalkane and chloroalkene degradation